A KEGG organism pathway
Organism: Polistes fuscatus (common paper wasp) (Eukaryotes > Animals > Insects > Hymenoptera)
Genes are placed on KEGG's reference pathway by orthology. The organism may not use every step.

Reaction sequence 1
1. D-Fructose 6-phosphate => D-Glucosamine 6-phosphate. L-Glutamine + D-Fructose 6-phosphate <=> L-Glutamate + D-Glucosamine 6-phosphate (R00768, EC 2.6.1.16). Catalysed by glutamine---fructose-6-phosphate transaminase (isomerizing): 122516612.
2. D-Glucosamine 6-phosphate => N-Acetyl-D-glucosamine 6-phosphate. Acetyl-CoA + D-Glucosamine 6-phosphate <=> CoA + N-Acetyl-D-glucosamine 6-phosphate (R02058, EC 2.3.1.4). Catalysed by glucosamine-phosphate N-acetyltransferase: Gnpnat (122516333).
3. N-Acetyl-D-glucosamine 6-phosphate <=> N-Acetyl-alpha-D-glucosamine 1-phosphate (R08193, EC 5.4.2.3). Catalysed by phosphoacetylglucosamine mutase: nst (122526302).
4. N-Acetyl-alpha-D-glucosamine 1-phosphate => UDP-N-acetyl-alpha-D-glucosamine. UTP + N-Acetyl-alpha-D-glucosamine 1-phosphate <=> Diphosphate + UDP-N-acetyl-alpha-D-glucosamine (R00416, EC 2.7.7.23). Catalysed by UDP-N-acetylglucosamine/UDP-N-acetylgalactosamine diphosphorylase: mmy (122515544).

Reaction sequence 2
1. alpha-D-Glucose => alpha-D-Glucose 6-phosphate. ATP + alpha-D-Glucose <=> ADP + alpha-D-Glucose 6-phosphate (R01786, EC 2.7.1.1). Catalysed by hexokinase: 122519897, Hex-A (122520639).
2. alpha-D-Glucose 6-phosphate => D-Glucose 1-phosphate. D-Glucose 1-phosphate <=> alpha-D-Glucose 6-phosphate (R00959, EC 5.4.2.2). Catalysed by phosphoglucomutase: Pgm1 (122514009); phosphoglucomutase / phosphopentomutase: Pgm2a (122521979).
3. D-Glucose 1-phosphate => UDP-glucose. UTP + D-Glucose 1-phosphate <=> Diphosphate + UDP-glucose (R00289, EC 2.7.7.9). Catalysed by UTP--glucose-1-phosphate uridylyltransferase: UGP (122516955).

Reaction sequence 3
1. D-Mannose => D-Mannose 6-phosphate. ATP + D-Mannose <=> ADP + D-Mannose 6-phosphate (R01326, EC 2.7.1.1). Catalysed by hexokinase: 122519897, Hex-A.
2. D-Mannose 6-phosphate <=> D-Mannose 1-phosphate (R01818, EC 5.4.2.8). Catalysed by phosphomannomutase: Pmm2 (122522489).
3. D-Mannose 1-phosphate => GDP-mannose. GTP + D-Mannose 1-phosphate <=> Diphosphate + GDP-mannose (R00885, EC 2.7.7.13). Catalysed by mannose-1-phosphate guanylyltransferase: Gmppb (122519614), Gmppa (122520736).

Reaction sequence 4
1. alpha-D-Galactose => alpha-D-Galactose 1-phosphate. ATP + alpha-D-Galactose <=> ADP + alpha-D-Galactose 1-phosphate (R01092, EC 2.7.1.6). Catalysed by galactokinase: 122526118.
2. alpha-D-Galactose 1-phosphate => UDP-alpha-D-galactose. UDP-glucose + alpha-D-Galactose 1-phosphate <=> D-Glucose 1-phosphate + UDP-alpha-D-galactose (R00955, EC 2.7.7.12). Catalysed by UDPglucose--hexose-1-phosphate uridylyltransferase: Galt (122524624).

Reaction sequence 5
1. GDP-mannose => GDP-4-dehydro-6-deoxy-D-mannose. GDP-mannose <=> GDP-4-dehydro-6-deoxy-D-mannose + H2O (R00888, EC 4.2.1.47). Catalysed by GDPmannose 4,6-dehydratase: Gmd (122515523).
2. GDP-4-dehydro-6-deoxy-D-mannose => GDP-L-fucose. GDP-L-fucose + NADP+ <=> GDP-4-dehydro-6-deoxy-D-mannose + NADPH + H+ (R05692, EC 1.1.1.271). Catalysed by GDP-L-fucose synthase: Gmer (122522478).

Reaction sequence 6 (genes listed for only part of it)
1. UDP-glucose => UDP-glucuronate. UDP-glucose + H2O + 2 NAD+ <=> UDP-glucuronate + 2 NADH + 2 H+ (R00286, EC 1.1.1.22). Catalysed by UDPglucose 6-dehydrogenase: sgl (122515760).
2. UDP-glucuronate => UDP-D-xylose. UDP-glucuronate <=> UDP-D-xylose + CO2 (R01384, EC 4.1.1.35). Catalysed by UDP-glucuronate decarboxylase: Uxs (122522564).
3. UDP-D-xylose <=> UDP-L-arabinose. Reaction R01473. No gene is listed for this step.

Further reactions
D-Fructose 6-phosphate <=> D-Mannose 6-phosphate. D-Mannose 6-phosphate <=> D-Fructose 6-phosphate (R00772, EC 5.3.1.8). Catalysed by mannose-6-phosphate isomerase: Mpi (122517608).
N-Acetyl-alpha-D-galactosamine 1-phosphate => UDP-N-acetyl-D-galactosamine. UTP + N-Acetyl-alpha-D-galactosamine 1-phosphate <=> Diphosphate + UDP-N-acetyl-D-galactosamine (R10183, EC 2.7.7.83). Catalysed by UDP-N-acetylglucosamine/UDP-N-acetylgalactosamine diphosphorylase: mmy.
myo-Inositol => D-Glucuronate. myo-Inositol + Oxygen <=> D-Glucuronate + H2O (R01184, EC 1.13.99.1). Catalysed by inositol oxygenase: Miox (122515943).
N-Acetyl-D-glucosamine => N-Acetyl-D-glucosamine 6-phosphate. ATP + N-Acetyl-D-glucosamine <=> ADP + N-Acetyl-D-glucosamine 6-phosphate (R01201, EC 2.7.1.59). Catalysed by N-acetylglucosamine kinase: Nagk (122518770).
UDP-glucose <=> UDP-alpha-D-galactose (R00291, EC 5.1.3.2). Catalysed by UDP-glucose 4-epimerase: Gale (122517572), 122524601.
alpha-D-Glucose 6-phosphate <=> D-Fructose 6-phosphate (R13199, EC 5.3.1.9). Catalysed by glucose-6-phosphate isomerase: Pgi (122513435).
D-Fructose => D-Fructose 6-phosphate. ATP + D-Fructose <=> ADP + D-Fructose 6-phosphate (R00760, EC 2.7.1.1). Catalysed by hexokinase: 122519897, Hex-A.
D-Glucosamine => D-Glucosamine 6-phosphate. ATP + D-Glucosamine <=> ADP + D-Glucosamine 6-phosphate (R01961, EC 2.7.1.1). Catalysed by hexokinase: 122519897, Hex-A.
N-Acetyl-D-galactosamine => N-Acetyl-alpha-D-galactosamine 1-phosphate. N-Acetyl-D-galactosamine + ATP <=> N-Acetyl-alpha-D-galactosamine 1-phosphate + ADP (R08967, EC 2.7.1.157). Catalysed by N-acetylgalactosamine kinase: Galk (122519779).

This pathway is Biosynthesis of nucleotide sugars - Polistes fuscatus (common paper wasp).
KEGG pathway pfuc01250
Class: Pathway map

Modules complete in this genome
UDP-Glc biosynthesis, Glc => UDP-Glc (M00549)
UDP-Gal biosynthesis, Gal => UDP-Gal (M00554)
UDP-GlcNAc biosynthesis, eukaryotes, Fru-6P => UDP-GlcNAc (M00892)
GDP-L-Fuc biosynthesis, GDP-Man => GDP-L-Fuc (M01016)
UDP-GlcNAc biosynthesis, GlcNAc => UDP-GlcNAc (M01003)
GDP-Man biosynthesis, Man => GDP-Man (M01015)
GDP-Man biosynthesis, Fru-6P => GDP-Man (M01000)
